EMBL GEMs Helicobacter apodemus MIT 03 7007: Membrane Lipid Metabolism
Organism: Helicobacter apodemus MIT 03 7007
28 reactions and 4 genes.
The model file names no subsystems; reactions are grouped by the subsystem or pathway that their identifiers have in BiGG, VMH, KEGG or MetaCyc, so a group may be only a fragment of its pathway.

1. Acetyl-CoA C-acetyltransferase (ACACT1r), EC 2.3.1.9
   2 Acetyl-CoA <-> Acetoacetyl-CoA + CoA  (cytosol)
   Genes: WP_034553484.1

2. Acetyl-CoA C-acyltransferase (butanoyl-CoA) (r) (ACACT2r), EC 2.3.1.9
   Acetyl-CoA + Butanoyl-CoA <-> 3-Oxohexanoyl-CoA + CoA  (cytosol)
   Genes: WP_034553484.1

3. 3-hydroxyacyl-CoA dehydrogenase (3-oxohexanoyl-CoA) (HACD2), EC 1.1.1.35
   3-Oxohexanoyl-CoA + H+ + NADH <-> (S)-3-Hydroxyhexanoyl-CoA + NAD+  (cytosol)

4. 3-hydroxyacyl-CoA dehydrogenase (3-oxohexanoyl-CoA) (HACD2i), EC 1.1.1.35
   (S)-3-Hydroxyhexanoyl-CoA + NAD+ -> 3-Oxohexanoyl-CoA + H+ + NADH  (cytosol)
   Genes: WP_034553471.1

5. Acetyl-CoA carboxylase (ACCOAC), EC 6.4.1.2
   Acetyl-CoA + ATP + Bicarbonate -> ADP + H+ + Malonyl-CoA + Phosphate  (cytosol)

6. Malonyl-CoA-ACP transacylase (MCOATA), EC 2.3.1.86
   Acyl carrier protein + Malonyl-CoA <-> CoA + Malonyl-[acyl-carrier protein]  (cytosol)
   Genes: WP_034555014.1

7. Fatty acid biosynthesis (n-C14:1) (C141SN)
   Acetoacetyl-ACP + 16 H+ + 5 Malonyl-[acyl-carrier protein] + 11 NADPH -> 5 Acyl carrier protein + 5 CO2 + 6 H2O + 11 NADP+ + Cis-tetradec-7-enoyl-[acyl-carrier protein] (n-C14:1)  (cytosol)

8. Acetyl-CoA ACP transacylase (ACOATA), EC 2.3.1.86
   Acyl carrier protein + Acetyl-CoA <-> Acetyl-ACP + CoA  (cytosol)
   Genes: WP_034554916.1

9. Beta-ketoacyl-ACP synthase (2) (KAS15), EC 2.3.1.180
   Acetyl-CoA + H+ + Malonyl-[acyl-carrier protein] -> Acetoacetyl-ACP + CO2 + CoA  (cytosol)
   Genes: WP_034554916.1

10. 3-hydroxy-myristoyl-ACP synthesis (KAS16)
   Dodecanoyl-ACP (n-C12:0ACP) + 2 H+ + Malonyl-[acyl-carrier protein] + NADPH -> (R)-3-Hydroxytetradecanoyl-[acyl-carrier protein] + Acyl carrier protein + CO2 + NADP+  (cytosol)

11. Acyl-CoA dehydrogenase (tetradecanoyl-CoA) (ACOAD6f), EC 1.3.99.3
   FAD + Tetradecanoyl-CoA (n-C14:0CoA) <-> FADH2 + Trans-Tetradec-2-enoyl-CoA  (cytosol)

12. 3-cis-2-trans-enoyl-CoA isomerase (CTECOAI6), EC 5.3.3.8
   Tetradecenoyl-CoA (n-C14:1CoA) <-> Trans-Tetradec-2-enoyl-CoA  (cytosol)
   Genes: WP_034553471.1

13. 3-cis-2-trans-enoyl-CoA isomerase (CTECOAI7), EC 5.3.3.8
   Hexadecenoyl-CoA (n-C16:1CoA) <-> Trans-Hexadec-2-enoyl-CoA  (cytosol)
   Genes: WP_034553471.1

14. 3-cis-2-trans-enoyl-CoA isomerase (CTECOAI8), EC 5.3.3.8
   Octadecenoyl-CoA (n-C18:1CoA) <-> Trans-Octadec-2-enoyl-CoA  (cytosol)
   Genes: WP_034553471.1

15. 3-hydroxyacyl-CoA dehydratase (3-hydroxybutanoyl-CoA) (ECOAH1), EC 4.2.1.55
   (S)-3-Hydroxybutanoyl-CoA <-> Crotonoyl-CoA + H2O  (cytosol)

16. 3-hydroxyacyl-CoA dehydrogenase (acetoacetyl-CoA) (HACD1i), EC 1.1.1.35
   (S)-3-Hydroxybutanoyl-CoA + NAD+ -> Acetoacetyl-CoA + H+ + NADH  (cytosol)
   Genes: WP_034553471.1

17. 3-hydroxyacyl-CoA dehydrogenase (3-oxooctanoyl-CoA) (HACD3), EC 1.1.1.35
   3-Oxooctanoyl-CoA + H+ + NADH <-> (S)-3-Hydroxyoctanoyl-CoA + NAD+  (cytosol)

18. 3-hydroxyacyl-CoA dehydrogenase (3-oxooctanoyl-CoA) (HACD3i), EC 1.1.1.35
   (S)-3-Hydroxyoctanoyl-CoA + NAD+ -> 3-Oxooctanoyl-CoA + H+ + NADH  (cytosol)
   Genes: WP_034553471.1

19. 3-hydroxyacyl-CoA dehydrogenase (3-oxodecanoyl-CoA) (HACD4), EC 1.1.1.35
   3-Oxodecanoyl-CoA + H+ + NADH <-> (S)-3-Hydroxydecanoyl-CoA + NAD+  (cytosol)

20. 3-hydroxyacyl-CoA dehydrogenase (3-oxodecanoyl-CoA) (HACD4i), EC 1.1.1.35
   (S)-3-Hydroxydecanoyl-CoA + NAD+ -> 3-Oxodecanoyl-CoA + H+ + NADH  (cytosol)
   Genes: WP_034553471.1

21. 3-hydroxyacyl-CoA dehydrogenase (3-oxododecanoyl-CoA) (HACD5), EC 1.1.1.35
   3-Oxododecanoyl-CoA + H+ + NADH <-> (S)-3-Hydroxydodecanoyl-CoA + NAD+  (cytosol)

22. 3-hydroxyacyl-CoA dehydrogenase (3-oxododecanoyl-CoA) (HACD5i), EC 1.1.1.35
   (S)-3-Hydroxydodecanoyl-CoA + NAD+ -> 3-Oxododecanoyl-CoA + H+ + NADH  (cytosol)
   Genes: WP_034553471.1

23. 3-hydroxyacyl-CoA dehydrogenase (3-oxotetradecanoyl-CoA) (HACD6), EC 1.1.1.35
   3-Oxotetradecanoyl-CoA + H+ + NADH <-> (S)-3-Hydroxytetradecanoyl-CoA + NAD+  (cytosol)

24. 3-hydroxyacyl-CoA dehydrogenase (3-oxotetradecanoyl-CoA) (HACD6i), EC 1.1.1.35
   (S)-3-Hydroxytetradecanoyl-CoA + NAD+ -> 3-Oxotetradecanoyl-CoA + H+ + NADH  (cytosol)
   Genes: WP_034553471.1

25. 3-hydroxyacyl-CoA dehydrogenase (3-oxohexadecanoyl-CoA) (HACD7), EC 1.1.1.35
   3-Oxohexadecanoyl-CoA + H+ + NADH <-> (S)-3-Hydroxyhexadecanoyl-CoA + NAD+  (cytosol)

26. 3-hydroxyacyl-CoA dehydrogenase (3-oxohexadecanoyl-CoA) (HACD7i), EC 1.1.1.35
   (S)-3-Hydroxyhexadecanoyl-CoA + NAD+ -> 3-Oxohexadecanoyl-CoA + H+ + NADH  (cytosol)
   Genes: WP_034553471.1

27. 3-hydroxyacyl-CoA dehydrogenase (3-oxooctadecanoyl-CoA), peroxisomal (HACD8), EC 1.1.1.35
   3-Oxooctadecanoyl-CoA + H+ + NADH <-> (S)-3-Hydroxyoctadecanoyl-CoA + NAD+  (cytosol)

28. 3-hydroxyacyl-CoA dehydrogenase (3-oxooctadecanoyl-CoA) (HACD8i), EC 1.1.1.35
   (S)-3-Hydroxyoctadecanoyl-CoA + NAD+ -> 3-Oxooctadecanoyl-CoA + H+ + NADH  (cytosol)
   Genes: WP_034553471.1